571.376 (emmamglass/ProbioticsAndWomensHealth): Steroid hormone biosynthesis
Organism: Klebsiella oxytoca
9 reactions and 6 genes.
The model file names no subsystems; reactions are grouped by the subsystem or pathway that their identifiers have in BiGG, VMH, KEGG or MetaCyc, so a group may be only a fragment of its pathway.
Gene identifiers with a prefix, such as now:GBF35_41150, appear to be sequence matches in KEGG and can belong to other species.

1. Estrone 3-sulfate sulfohydrolase (rxn02798_c), EC 3.1.6.1, 3.1.6.2
   Estrone 3-sulfate + H2O → Estrone + Sulfate + H+  (cytosol)
   Genes: now:GBF35_41150 or pcay:FRD00_07775 or vir:X953_15095 or hrr:HZS55_14625 or brx:BH708_16095

2. 11-Deoxycortisol delta5-delat4-isomerase (rxn03317_c), EC 1.1.1.145, 5.3.3.1
   Cortodoxone + NADH + H+ ⇌ 17alpha,21-Dihydroxypregnenolone + NAD  (cytosol)
   Genes: thu:AC731_018315

3. 3Beta-Hydroxyandrost-5-En-17-One:Nad+ 3-Oxidoreductase/Delta5-Delta-4 Isomerase (rxn01337_c), EC 1.1.1.145, 5.3.3.1
   DHA + NAD ⇌ Androstenedione + NADH + H+  (cytosol)
   Genes: thu:AC731_018315

4. Testosterone delta5-delat4-isomerase (rxn01809_c), EC 1.1.1.145, 5.3.3.1
   Testosterone + NADH + H+ ⇌ Androstenediol + NAD  (cytosol)
   Genes: thu:AC731_018315

5. 16alpha-Hydroxyandrost-4-ene-3,17-dione delta5-delat4-isomerase (rxn03198_c), EC 1.1.1.145, 5.3.3.1
   4-Androsten-16alpha-ol-3,17-dione + NADH + H+ ⇌ 16alpha-Hydroxydehydroepiandrosterone + NAD  (cytosol)
   Genes: thu:AC731_018315

6. Pregnenolone:NAD+ 3-oxidoreductase (rxn01586_c), EC 1.1.1.145, 5.3.3.1
   Pregnenolone + NAD ⇌ Progesterone + NADH + H+  (cytosol)
   Genes: thu:AC731_018315

7. Cortisol delta5-delat4-isomerase (rxn02038_c), EC 1.1.1.145, 5.3.3.1
   Cortisol + NADH + H+ ⇌ 11beta,17alpha,21-Trihydroxypregnenolone + NAD  (cytosol)
   Genes: thu:AC731_018315

8. 21-Hydroxypregnenolone:NAD+ 3-oxidoreductase (rxn02905_c), EC 1.1.1.145, 5.3.3.1
   21-Hydroxypregnenolone + NAD ⇌ DOC + NADH + H+  (cytosol)
   Genes: thu:AC731_018315

9. 17alpha-Hydroxypregnenolone:NAD+ 3-oxidoreductase (rxn02385_c), EC 1.1.1.145, 5.3.3.1
   17alpha-Hydroxypregnenolone + NAD ⇌ 17alpha-Hydroxyprogesterone + NADH + H+  (cytosol)
   Genes: thu:AC731_018315

Genes: now:GBF35_41150, pcay:FRD00_07775, vir:X953_15095, hrr:HZS55_14625, brx:BH708_16095, thu:AC731_018315